Exchange and demand reactions in Lactococcus lactis subsp. lactis Il1403
Subsystem of Lactococcus lactis subsp. lactis Il1403 SEED model (ModelSEED/ProjectNotebooks), a genome-scale metabolic model of Lactococcus lactis subsp. lactis Il1403. It holds 94 reactions.

Boundary reactions, extracellular, both ways: BIOT; Riboflavin; L-Methionine S-oxide; Urea; Thiamin; Na+; met-L-ala-L; L-Isoleucine; HYXN; Maltose; Ca2+; H2O; ala-L-glu-L; D-Glucose; gly-asp-L; Gly-Cys; gly-pro-L; L-Lactate; L-Methionine; Sulfate; D-Fructose; Ursin; Thyminose; L-Glutamate; Amylotriose; Gly-Phe; D-Ribose; Uracil; Ferrichrome; Sucrose; Ornithine; L-Valine; Phosphate; Gly-Tyr; Nitrite; Glycerol; NH3; XAN; D-Methionine; L-Lysine; Fe2+; Mn2+; Gly-Met; Mg; D-Mannose; ala-L-Thr-L; D-Mannitol; H+; Zn2+; L-Cysteine; Gly-Leu; GABA; Co2+; Gly-Gln; Xylose; L-Leucine; L-Proline; Ala-Leu; Nicotinamide ribonucleotide; ARSENOBETAINE; O2; Cu2+; Cd2+; D-Lactate; L-Arginine; CO2; Hg2+; L-alanylglycine; Butyro-betaine; K+; L-methionine R-oxide; Ala-His; Glycerol-3-phosphate; crotonobetaine; Spermidine; BET; CELB; Cl-; GLCN; ala-L-asp-L; Salicin; gly-glu-L; TRHL; L-Malate; Maltohexaose; gly-asn-L; fe3; L-Arabinose; Putrescine; L-Glutamine; Pb; Cys-Gly; Ala-Gln.
Boundary reactions, cytosol, both ways: Biomass.